One subsystem of SRR9222236.asm1 (Gibbons-Lab/2021_microbiome_course_data), a genome-scale metabolic model of an organism or community that the file does not name: 9 reactions and 8 genes.
The model file names no subsystems; reactions are grouped by the subsystem or pathway that their identifiers have in BiGG, VMH, KEGG or MetaCyc, so a group may be only a fragment of its pathway.

1. A6PAG
   ATP + D-Galactose → ADP + D-Galactose 6-phosphate + H+  (cytosol)
   Genes: k79_18_24

2. A6PAG2
   ATP + Beta D-Galactose → ADP + D-Galactose 6-phosphate + H+  (cytosol)
   Genes: k79_18_24

3. ABFPT2
   ATP + Beta-D-fructose → ADP + D-Fructose 6-phosphate + H+  (cytosol)

4. CD6P
   CTP + D-Fructose 6-phosphate → CDP + D-Fructose 1,6-bisphosphate + H+  (cytosol)
   Genes: k79_39_12

5. ID6P
   D-Fructose 6-phosphate + ITP → D-Fructose 1,6-bisphosphate + H+ + IDP  (cytosol)
   Genes: k79_39_12

6. UTP:D-fructose-6-phosphate 1-phosphotransferase EC:2.7.1.11
   D-Fructose 6-phosphate + UTP → D-Fructose 1,6-bisphosphate + H+ + UDP  (cytosol)
   Genes: k79_39_12

7. D Fructose 1 phosphate D glyceraldehyde 3 phosphate lyase, EC 4.1.2.13
   D-Fructose 1-phosphate ⇌ Dihydroxyacetone phosphate + D-Glyceraldehyde  (cytosol)
   Genes: k79_106_23 or k79_77_13

8. Mannose 1 phosphate guanylyltransferase, EC 2.7.7.13
   GTP + H+ + D-Mannose 1-phosphate → GDP-D-mannose + Diphosphate  (cytosol)
   Genes: k79_118_2 or k79_118_8 or k79_74_19

9. D sorbitol dehydrogenase  D fructose producing, EC 1.1.1.14, 1.1.1.15
   NAD+ + D-Sorbitol → D-Fructose + H+ + NADH  (cytosol)
   Genes: k79_24_50

Genes: k79_18_24, k79_39_12, k79_106_23, k79_77_13, k79_118_2, k79_118_8, k79_74_19, k79_24_50

Subsystem: Fructose and mannose metabolism